One subsystem of AGORA 1.03 Streptococcus cristatus ATCC 51100, a genome-scale metabolic model of Streptococcus cristatus ATCC 51100: 4 reactions and 4 genes.

reaction | equation | compartment | EC | gene rule | PMID
Alanyl Aminopeptidase (Cys-Gly) | L-cysteinylglycine + H2O → L-cysteine + Glycine | cytosol | 3.4.11.1, 3.4.11.2, 3.4.11.23 | g.3631.peg.370 or g.3631.peg.1334 | -
Gamma-Glutamylcysteine Synthetase | ATP + L-cysteine + L-glutamate(1-) → ADP + gamma-L-Glutamyl-L-cysteine + H+ + phosphate | cytosol | 6.3.2.2 | g.3631.peg.1848 | -
Glutathione Synthetase | ATP + gamma-L-Glutamyl-L-cysteine + Glycine → ADP + Reduced glutathione + H+ + phosphate | cytosol | 6.3.2.3 | g.3631.peg.1848 | -
glutathione disulfide reductase | 2 Reduced glutathione + NADP+ ⇌ Oxidized glutathione + H+ + NADPH | cytosol | - | g.3631.peg.601 | -

Subsystem: Glutathione metabolism